One subsystem of agita_genomic (mishakula-group/Dechloromonas_agitata_GSM), a genome-scale metabolic model of an organism or community that the file does not name: 44 reactions and 4 genes.

1. Butanoate:CoA ligase (AMP-forming), EC 6.2.1.3
   ATP-c0 + CoA-c0 + Butyrate → PPi-c0 + H+-c0 + AMP-c0 + Butyryl-CoA-c0  (cytosol)
   Genes: NZ_KI912532_1_2278586_2280244 or NZ_KI912532_1_615450_613840

2. fatty-acid--CoA ligase (Iso-C16:1), EC 6.2.1.3
   ATP-c0 + CoA-c0 + Fatty acid (Iso-C16-c0 ⇌ PPi-c0 + H+-c0 + AMP-c0 + Iso-C16:1 CoA  (cytosol)
   Genes: NZ_KI912532_1_2278586_2280244 or NZ_KI912532_1_615450_613840

3. fatty-acid--CoA ligase (anteiso-C17:1), EC 6.2.1.3
   ATP-c0 + CoA-c0 + Fatty acid (Anteiso-C17-c0 ⇌ PPi-c0 + H+-c0 + AMP-c0 + Anteiso-C17:1 CoA  (cytosol)
   Genes: NZ_KI912532_1_2278586_2280244 or NZ_KI912532_1_615450_613840

4. fatty-acid--CoA ligase (Iso-C17:1), EC 6.2.1.3
   ATP-c0 + CoA-c0 + Fatty acid (Iso-C17-c0 ⇌ PPi-c0 + H+-c0 + AMP-c0 + Iso-C17:1 CoA  (cytosol)
   Genes: NZ_KI912532_1_2278586_2280244 or NZ_KI912532_1_615450_613840

5. 2,5-dioxopentanoate:NADP+ 5-oxidoreductase, EC 1.2.1.26
   H2O-c0 + NADP-c0 + 2,5-Dioxopentanoate ⇌ 2 H+-c0 + 2-Oxoglutarate-c0 + NADPH-c0  (cytosol)
   Genes: NZ_KI912532_1_1338042_1336603 or NZ_KI912532_1_1972421_1970919

6. 3-aminopropanal:NAD+ oxidoreductase, EC 1.2.1.5
   2 H+-c0 + NADH-c0 + beta-Alanine-c0 ⇌ H2O-c0 + NAD-c0 + 3-Aminopropanal-c0  (cytosol)
   Genes: NZ_KI912532_1_1338042_1336603 or NZ_KI912532_1_1972421_1970919

7. Acetaldehyde:NAD+ oxidoreductase, EC 1.2.1.5
   H2O-c0 + NAD-c0 + Acetaldehyde-c0 → 2 H+-c0 + NADH-c0 + Acetate-c0  (cytosol)
   Genes: NZ_KI912532_1_1338042_1336603 or NZ_KI912532_1_1972421_1970919

8. 2-Propyn-1-al:NAD+ oxidoreductase, EC 1.2.1.3, 1.1.1.70
   H2O-c0 + NAD-c0 + 2-Propyn-1-al ⇌ 2 H+-c0 + NADH-c0 + Propynoate  (cytosol)
   Genes: NZ_KI912532_1_1338042_1336603 or NZ_KI912532_1_1972421_1970919

9. 4-Trimethylammoniobutanal:NAD+ 1-oxidoreductase, EC 1.2.1.47
   H2O-c0 + NAD-c0 + 4-Trimethylammoniobutanal ⇌ 2 H+-c0 + NADH-c0 + gamma-butyrobetaine-c0  (cytosol)
   Genes: NZ_KI912532_1_1338042_1336603 or NZ_KI912532_1_1972421_1970919

10. 3,4-Dihydroxyphenylacetaldehyde:NAD+ oxidoreductase, EC 1.2.1.29
   H2O-c0 + NAD-c0 + Protocatechuatealdehyde-c0 ⇌ 2 H+-c0 + NADH-c0 + Homoprotocatechuate-c0  (cytosol)
   Genes: NZ_KI912532_1_1338042_1336603 or NZ_KI912532_1_1972421_1970919

11. (S)-Methylmalonate semialdehyde:NAD+ oxidoreductase, EC 1.2.1.3, 1.1.1.70
   H2O-c0 + NAD-c0 + 3-Oxo-2-methylpropanoate-c0 ⇌ 2 H+-c0 + NADH-c0 + Methylmalonate-c0  (cytosol)
   Genes: NZ_KI912532_1_1338042_1336603 or NZ_KI912532_1_1972421_1970919

12. Imidazole acetaldehyde:NAD+ oxidoreductase, EC 1.2.1.3, 1.1.1.70
   H2O-c0 + NAD-c0 + Imidazole acetaldehyde-c0 ⇌ 2 H+-c0 + NADH-c0 + 4-Imidazoleacetate-c0  (cytosol)
   Genes: NZ_KI912532_1_1338042_1336603 or NZ_KI912532_1_1972421_1970919

13. 3alpha,7alpha-Dihydroxy-5beta-cholestan-26-al:NAD+ oxidoreductase, EC 1.2.1.3, 1.1.1.70
   H2O-c0 + NAD-c0 + 3alpha,7alpha-Dihydroxy-5beta-cholestan-26-al ⇌ 2 H+-c0 + NADH-c0 + 3alpha,7alpha-Dihydroxy-5beta-cholestanate  (cytosol)
   Genes: NZ_KI912532_1_1338042_1336603 or NZ_KI912532_1_1972421_1970919

14. 3,4-Dihydroxymandelaldehyde:NAD+ oxidoreductase, EC 1.2.1.5
   H2O-c0 + NAD-c0 + 3,4-Dihydroxymandelaldehyde-c0 ⇌ 2 H+-c0 + NADH-c0 + Dihydroxymandelic acid  (cytosol)
   Genes: NZ_KI912532_1_1338042_1336603 or NZ_KI912532_1_1972421_1970919

15. 3-Methoxy-4-hydroxyphenylglycolaldehyde:NAD+ oxidoreductase, EC 1.2.1.5
   H2O-c0 + NAD-c0 + 3-Methoxy-4-hydroxyphenylglycolaldehyde ⇌ 2 H+-c0 + NADH-c0 + Vanillylmandelic acid  (cytosol)
   Genes: NZ_KI912532_1_1338042_1336603 or NZ_KI912532_1_1972421_1970919

16. 5-Hydroxyindoleacetaldehyde:NAD+ oxidoreductase, EC 1.2.1.3, 1.1.1.70
   H2O-c0 + NAD-c0 + 5-Hydroxyindoleacetaldehyde-c0 ⇌ 2 H+-c0 + NADH-c0 + 5-Hydroxyindoleacetate  (cytosol)
   Genes: NZ_KI912532_1_1338042_1336603 or NZ_KI912532_1_1972421_1970919

17. N4-Acetylaminobutanal:NAD+ oxidoreductase, EC 1.2.1.3, 1.1.1.70
   H2O-c0 + NAD-c0 + N4-Acetylaminobutanal-c0 ⇌ 2 H+-c0 + NADH-c0 + 4-Acetamidobutanoate-c0  (cytosol)
   Genes: NZ_KI912532_1_1338042_1336603 or NZ_KI912532_1_1972421_1970919

18. Chloroacetaldehyde:NAD+ oxidoreductase, EC 1.2.1.3, 1.1.1.70
   H2O-c0 + NAD-c0 + 2-Chloroethanal ⇌ 2 H+-c0 + NADH-c0 + Chloroacetic acid  (cytosol)
   Genes: NZ_KI912532_1_1338042_1336603 or NZ_KI912532_1_1972421_1970919

19. Aldehyde:NAD+ oxidoreductase, EC 1.2.1.3, 1.1.1.70
   H2O-c0 + NAD-c0 + Perillaldehyde ⇌ 2 H+-c0 + NADH-c0 + Perillic acid  (cytosol)
   Genes: NZ_KI912532_1_1338042_1336603 or NZ_KI912532_1_1972421_1970919

20. 1-octanal dehydrogenase (NAD+), EC 1.2.1.3, 1.1.1.70
   H2O-c0 + NAD-c0 + octanal-c0 ⇌ 2 H+-c0 + NADH-c0 + octanoate-c0  (cytosol)
   Genes: NZ_KI912532_1_1338042_1336603 or NZ_KI912532_1_1972421_1970919

21. fatty aldehyde dehydrogenase, EC 1.2.1.3, 1.1.1.70
   H2O-c0 + NAD-c0 + octanal-c0 ⇌ 2 H+-c0 + NADH-c0 + octanoate-c0  (cytosol)
   Genes: NZ_KI912532_1_1338042_1336603 or NZ_KI912532_1_1972421_1970919

22. 3-Butyn-1-al:NAD+ oxidoreductase, EC 1.2.1.3, 1.1.1.70
   H2O-c0 + NAD-c0 + 3-Butyn-1-al ⇌ 2 H+-c0 + NADH-c0 + 3-Butynoate  (cytosol)
   Genes: NZ_KI912532_1_1338042_1336603 or NZ_KI912532_1_1972421_1970919

23. octanoyl-CoA ligase, EC 6.2.1.3
   ATP-c0 + CoA-c0 + octanoate-c0 → PPi-c0 + H+-c0 + AMP-c0 + Octanoyl-CoA-c0  (cytosol)
   Genes: NZ_KI912532_1_2278586_2280244 or NZ_KI912532_1_615450_613840

24. D-Glyceraldehyde:NAD+ oxidoreductase, EC 1.2.1.3, 1.1.1.70
   H2O-c0 + NAD-c0 + D-Glyceraldehyde-c0 → 2 H+-c0 + NADH-c0 + Glycerate-c0  (cytosol)
   Genes: NZ_KI912532_1_1338042_1336603 or NZ_KI912532_1_1972421_1970919

25. 4-Aminobutyraldehyde:NAD+ oxidoreductase, EC 1.2.1.3, 1.1.1.70
   H2O-c0 + NADP-c0 + 4-Aminobutanal-c0 → 2 H+-c0 + NADPH-c0 + GABA-c0  (cytosol)
   Genes: NZ_KI912532_1_1338042_1336603 or NZ_KI912532_1_1972421_1970919

26. 4-aminobutanal:NAD+ 1-oxidoreductase, EC 1.2.1.3, 1.1.1.70
   H2O-c0 + NAD-c0 + 4-Aminobutanal-c0 → 2 H+-c0 + NADH-c0 + GABA-c0  (cytosol)
   Genes: NZ_KI912532_1_1338042_1336603 or NZ_KI912532_1_1972421_1970919

27. Indole-3-acetaldehyde:NAD+ oxidoreductase, EC 1.2.1.3, 1.1.1.70
   H2O-c0 + NAD-c0 + Indoleacetaldehyde-c0 → 2 H+-c0 + NADH-c0 + Indoleacetate-c0  (cytosol)
   Genes: NZ_KI912532_1_1338042_1336603 or NZ_KI912532_1_1972421_1970919 Closed in the default model.

28. Palmitate:CoA ligase (AMP-forming), EC 6.2.1.3
   ATP-c0 + CoA-c0 + Palmitate-c0 → PPi-c0 + H+-c0 + AMP-c0 + Palmitoyl-CoA-c0  (cytosol)
   Genes: NZ_KI912532_1_2278586_2280244 or NZ_KI912532_1_615450_613840

29. FACOAL170(anteiso), EC 6.2.1.3
   ATP-c0 + CoA-c0 + fa12 → PPi-c0 + AMP-c0 + fa12coa  (cytosol)
   Genes: NZ_KI912532_1_2278586_2280244 or NZ_KI912532_1_615450_613840

30. FACOAL170(ISO), EC 6.2.1.3
   ATP-c0 + CoA-c0 + fa11 → PPi-c0 + AMP-c0 + fa11coa  (cytosol)
   Genes: NZ_KI912532_1_2278586_2280244 or NZ_KI912532_1_615450_613840

31. acyl-coenzyme A ligase, EC 6.2.1.3
   ATP-c0 + CoA-c0 + Myristic acid → PPi-c0 + H+-c0 + AMP-c0 + Myristoyl-CoA-c0  (cytosol)
   Genes: NZ_KI912532_1_2278586_2280244 or NZ_KI912532_1_615450_613840

32. fatty-acid-CoA ligase (decanoate transport via vectoral Co-A coupling), EC 6.2.1.3
   ATP-c0 [cytosol] + CoA-c0 [cytosol] + H+-e0 [extracellular] + Decanoate [extracellular] → PPi-c0 [cytosol] + 2 H+-c0 [cytosol] + AMP-c0 [cytosol] + Decanoyl-CoA-c0 [cytosol]
   Genes: NZ_KI912532_1_2278586_2280244 or NZ_KI912532_1_615450_613840

33. fatty-acid-CoA ligase (dodecanoate transport via vectoral Co-A coupling), EC 6.2.1.3
   ATP-c0 [cytosol] + CoA-c0 [cytosol] + H+-e0 [extracellular] + ddca [extracellular] → PPi-c0 [cytosol] + 2 H+-c0 [cytosol] + AMP-c0 [cytosol] + Lauroyl-CoA-c0 [cytosol]
   Genes: NZ_KI912532_1_2278586_2280244 or NZ_KI912532_1_615450_613840

34. fatty-acid-CoA ligase (tetradecanoate transport via vectoral Co-A coupling), EC 6.2.1.3
   ATP-c0 [cytosol] + CoA-c0 [cytosol] + H+-e0 [extracellular] + Myristic acid [extracellular] → PPi-c0 [cytosol] + 2 H+-c0 [cytosol] + AMP-c0 [cytosol] + Myristoyl-CoA-c0 [cytosol]
   Genes: NZ_KI912532_1_2278586_2280244 or NZ_KI912532_1_615450_613840

35. fatty-acid-CoA ligase (tetradecenoate transport via vectoral Co-A coupling), EC 6.2.1.3
   ATP-c0 [cytosol] + CoA-c0 [cytosol] + H+-e0 [extracellular] + tetradecenoate [extracellular] → PPi-c0 [cytosol] + H+-c0 [cytosol] + AMP-c0 [cytosol] + Tetradecenoyl-CoA [cytosol]
   Genes: NZ_KI912532_1_2278586_2280244 or NZ_KI912532_1_615450_613840

36. fatty-acid-CoA ligase (hexadecanoate transport via vectoral Co-A coupling), EC 6.2.1.3
   ATP-c0 [cytosol] + CoA-c0 [cytosol] + H+-e0 [extracellular] + Palmitate-e0 [extracellular] → PPi-c0 [cytosol] + 2 H+-c0 [cytosol] + AMP-c0 [cytosol] + Palmitoyl-CoA-c0 [cytosol]
   Genes: NZ_KI912532_1_2278586_2280244 or NZ_KI912532_1_615450_613840

37. fatty-acid-CoA ligase (hexadecenoate transport via vectoral Co-A coupling), EC 6.2.1.3
   ATP-c0 [cytosol] + CoA-c0 [cytosol] + H+-e0 [extracellular] + hexadecenoate [extracellular] → PPi-c0 [cytosol] + H+-c0 [cytosol] + AMP-c0 [cytosol] + Hexadecenoyl-CoA [cytosol]
   Genes: NZ_KI912532_1_2278586_2280244 or NZ_KI912532_1_615450_613840

38. fatty-acid-CoA ligase (octadecanoate transport via vectoral Co-A coupling), EC 6.2.1.3
   ATP-c0 [cytosol] + CoA-c0 [cytosol] + H+-e0 [extracellular] + ocdca-e0 [extracellular] → PPi-c0 [cytosol] + 2 H+-c0 [cytosol] + AMP-c0 [cytosol] + strcoa-c0 [cytosol]
   Genes: NZ_KI912532_1_2278586_2280244 or NZ_KI912532_1_615450_613840

39. fatty-acid-CoA ligase (octadecenoate transport via vectoral Co-A coupling), EC 6.2.1.3
   ATP-c0 [cytosol] + CoA-c0 [cytosol] + H+-e0 [extracellular] + octadecenoate [extracellular] → PPi-c0 [cytosol] + H+-c0 [cytosol] + AMP-c0 [cytosol] + Octadecenoyl-CoA [cytosol]
   Genes: NZ_KI912532_1_2278586_2280244 or NZ_KI912532_1_615450_613840

40. fatty-acid-CoA ligase (hexanoate transport via vectoral Co-A coupling), EC 6.2.1.3
   ATP-c0 [cytosol] + CoA-c0 [cytosol] + H+-e0 [extracellular] + Hexanoate-e0 [extracellular] → PPi-c0 [cytosol] + 2 H+-c0 [cytosol] + AMP-c0 [cytosol] + Hexanoyl-CoA [cytosol]
   Genes: NZ_KI912532_1_2278586_2280244 or NZ_KI912532_1_615450_613840

41. fatty-acid-CoA ligase (octanoate transport via vectoral Co-A coupling), EC 6.2.1.3
   ATP-c0 [cytosol] + CoA-c0 [cytosol] + H+-e0 [extracellular] + octanoate-e0 [extracellular] → PPi-c0 [cytosol] + 2 H+-c0 [cytosol] + AMP-c0 [cytosol] + Octanoyl-CoA-c0 [cytosol]
   Genes: NZ_KI912532_1_2278586_2280244 or NZ_KI912532_1_615450_613840

42. acyl-coenzyme A ligase, EC 6.2.1.3
   ATP-c0 + CoA-c0 + ocdca-c0 → PPi-c0 + H+-c0 + AMP-c0 + strcoa-c0  (cytosol)
   Genes: NZ_KI912532_1_2278586_2280244 or NZ_KI912532_1_615450_613840

43. acyl-coenzyme A ligase, EC 6.2.1.3
   ATP-c0 + CoA-c0 + ddca → PPi-c0 + H+-c0 + AMP-c0 + Lauroyl-CoA-c0  (cytosol)
   Genes: NZ_KI912532_1_2278586_2280244 or NZ_KI912532_1_615450_613840

44. fatty-acid--CoA ligase (decanoate), peroxisomal, EC 6.2.1.3
   ATP-c0 + CoA-c0 + Decanoate → PPi-c0 + H+-c0 + AMP-c0 + Decanoyl-CoA-c0  (cytosol)
   Genes: NZ_KI912532_1_2278586_2280244 or NZ_KI912532_1_615450_613840

Subsystem: ceramide degradation by alpha-oxidation